Cardiolipin Biosynthesis CL(20:4(5Z,8Z,11Z,14Z)/18:0/18:2(9Z,12Z)/18:0) (SMP0318906)

Organism: Mus musculus
Category: Metabolite Pathway / Metabolic

Summary:
Cardiolipin (CL) is an important component of the inner mitochondrial membrane where it constitutes about 20% of the total lipid composition. It is essential for the optimal function of numerous enzymes that are involved in mitochondrial energy metabolism (Wikipedia). Cardiolipin biosynthesis occurs mainly in the mitochondria, but there also exists an alternative synthesis route for CDP-diacylglycerol that takes place in the endoplasmic reticulum. This second route may supplement this pathway. All membrane-localized enzymes are coloured dark green in the image. First, dihydroxyacetone phosphate (or glycerone phosphate) from glycolysis is used by the cytosolic enzyme glycerol-3-phosphate dehydrogenase [NAD(+)] to synthesize sn-glycerol 3-phosphate. Second, the mitochondrial outer membrane enzyme glycerol-3-phosphate acyltransferase esterifies an acyl-group to the sn-1 position of sn-glycerol 3-phosphate to form 1-acyl-sn-glycerol 3-phosphate (lysophosphatidic acid or LPA). Third, the enzyme 1-acyl-sn-glycerol-3-phosphate acyltransferase converts LPA into phosphatidic acid (PA or 1,2-diacyl-sn-glycerol 3-phosphate) by esterifying an acyl-group to the sn-2 position of the glycerol backbone. PA is then transferred to the inner mitochondrial membrane to continue cardiolipin synthesis. Fourth, magnesium-dependent phosphatidate cytidylyltransferase catalyzes the conversion of PA into CDP-diacylglycerol. Fifth, CDP-diacylglycerol--glycerol-3-phosphate 3-phosphatidyltransferase synthesizes phosphatidylglycerophosphate (PGP). Sixth, phosphatidylglycerophosphatase and protein-tyrosine phosphatase dephosphorylates PGP to form phosphatidylglycerol (PG). Last, cardiolipin synthase catalyzes the synthesis of cardiolipin by transferring a phosphatidyl group from a second CDP-diacylglycerol to PG. It requires a divalent metal cation cofactor.

Reactions among these elements:
1. Dihydroxyacetone phosphate + NADH => Glycerol 3-phosphate + NAD; catalyst: Glycerol-3-phosphate dehydrogenase [NAD(+)], cytoplasmic (Gpd1)
2. Arachidonyl-CoA + Glycerol 3-phosphate => Coenzyme A + LysoPA(20:4(5Z,8Z,11Z,14Z)/0:0); catalyst: Glycerol-3-phosphate acyltransferase (Gpam)
3. LysoPA(20:4(5Z,8Z,11Z,14Z)/0:0) + Stearoyl-CoA => PA(20:4(5Z,8Z,11Z,14Z)/18:0) + Coenzyme A; catalyst: 1-Acyl-sn-glycerol-3-phosphate acyltransferase epsilon (Agpat5)
4. Cytidine triphosphate + PA(20:4(5Z,8Z,11Z,14Z)/18:0) => Pyrophosphate + CDP-DG(20:4(5Z,8Z,11Z,14Z)/18:0); catalyst: Phosphatidate cytidylyltransferase 2 (Cds2)
5. CDP-DG(20:4(5Z,8Z,11Z,14Z)/18:0) + Glycerol 3-phosphate => PGP(20:4(5Z,8Z,11Z,14Z)/18:0) + Cytidine monophosphate; catalyst: CDP-diacylglycerol--glycerol-3-phosphate 3-phosphatidyltransferase, mitochondrial (Pgs1)

Proteins:
Glycerol-3-phosphate dehydrogenase [NAD(+)], cytoplasmic (Gpd1, P13707); Glycerol-3-phosphate dehydrogenase [NAD(+)], cytoplasmic (Gpd1, Q5DTS5); 1-Acyl-sn-glycerol-3-phosphate acyltransferase epsilon (Agpat5, Q9D1E8); 1-acyl-sn-glycerol-3-phosphate acyltransferase epsilon (Agpat5, Q8CGN6); Phosphatidate cytidylyltransferase 2 (Cds2, Q99L43); Phosphatidate cytidylyltransferase 2 (Cds2, Q6NSU1); CDP-diacylglycerol--glycerol-3-phosphate 3-phosphatidyltransferase, mitochondrial (Pgs1, Q8BHF7); CDP-diacylglycerol--glycerol-3-phosphate 3-phosphatidyltransferase, mitochondrial (Pgs1, Q8R4R7); Phosphatidylglycerophosphatase and protein-tyrosine phosphatase 1 (Ptpmt1, Q66GT5); Phosphatidylglycerophosphatase and protein-tyrosine phosphatase 1 (Ptpmt1, Q9D622); Glycerol-3-phosphate acyltransferase; Cardiolipin synthase

Genes in the diagram:
Gpam, Crls1

Metabolites:
Arachidonyl-CoA; CDP-DG(18:2(9Z,12Z)/18:0); CDP-DG(20:4(5Z,8Z,11Z,14Z)/18:0); Coenzyme A; Cytidine monophosphate; Cytidine triphosphate; Dihydroxyacetone phosphate; Glycerol 3-phosphate; Hydrogen Ion; LysoPA(20:4(5Z,8Z,11Z,14Z)/0:0); NAD; NADH; PA(20:4(5Z,8Z,11Z,14Z)/18:0); PG(16:0/16:0); PGP(20:4(5Z,8Z,11Z,14Z)/18:0); Phosphate; Pyrophosphate; Stearoyl-CoA; Water

References:
PMID 3027100, PMID 3755721, PMID 3015943, PMID 1721057, PMID 16682971, PMID 16141072